Andres (Talon-Jost/SynCom): neolinustatin bioactivation
Organism: an organism or community that the file does not name
15 reactions and 1 gene.

1. cellobiose glucohydrolase, EC 3.2.1.21
   H2O + CELB => 2 beta-D-Glucose  (cytosol)
   Genes: gnl_DSMZ_unitig_0_quiver_consensus_1544705_1542531

2. cellobiose glucohydrolase, EC 3.2.1.21
   H2O + CELB => 2 D-Glucose  (cytosol)
   Genes: gnl_DSMZ_unitig_0_quiver_consensus_1544705_1542531

3. beta-glucosidase (methyl-alpha-D-glucoside), EC 3.2.1.21
   H2O + alpha-Methyl-D-glucoside <=> D-Glucose + Methanol  (cytosol)
   Genes: gnl_DSMZ_unitig_0_quiver_consensus_1544705_1542531

4. beta-glucosidase, EC 3.2.1.21
   H2O + beta-Methylglucoside <=> D-Glucose + Methanol  (cytosol)
   Genes: gnl_DSMZ_unitig_0_quiver_consensus_1544705_1542531

5. beta-D-Glucosyl-2-coumarinate glucohydrolase, EC 3.2.1.21
   H2O + beta-D-Glucosyl-2-coumarinate => D-Glucose + 2-Coumarinate  (cytosol)
   Genes: gnl_DSMZ_unitig_0_quiver_consensus_1544705_1542531

6. D-Glucoside glucohydrolase, EC 3.2.1.21
   H2O + D-Glucoside => D-Glucose + ROH  (cytosol)
   Genes: gnl_DSMZ_unitig_0_quiver_consensus_1544705_1542531

7. Cyanoglycoside glucohydrolase, EC 3.2.1.21
   H2O + Cyanoglycoside => D-Glucose + Cyanohydrin  (cytosol)
   Genes: gnl_DSMZ_unitig_0_quiver_consensus_1544705_1542531

8. cellobiose glucohydrolase, EC 3.2.1.21
   H2O + beta-Cellobiose => 2 beta-D-Glucose  (cytosol)
   Genes: gnl_DSMZ_unitig_0_quiver_consensus_1544705_1542531

9. cellobiose glucohydrolase, EC 3.2.1.21
   H2O + alpha-Cellobiose => 2 ALPHA-D-GLUCOSE  (cytosol)
   Genes: gnl_DSMZ_unitig_0_quiver_consensus_1544705_1542531

10. Cyanoglycoside glucohydrolase, EC 3.2.1.21
   H2O + Cyanoglycoside => beta-D-Glucose + Cyanohydrin  (cytosol)
   Genes: gnl_DSMZ_unitig_0_quiver_consensus_1544705_1542531

11. Cyanoglycoside glucohydrolase, EC 3.2.1.21
   H2O + Cyanoglycoside => Cyanohydrin + ALPHA-D-GLUCOSE  (cytosol)
   Genes: gnl_DSMZ_unitig_0_quiver_consensus_1544705_1542531

12. beta-D-Glucosyl-2-coumarinate glucohydrolase, EC 3.2.1.21
   H2O + beta-D-Glucosyl-2-coumarinate => beta-D-Glucose + 2-Coumarinate  (cytosol)
   Genes: gnl_DSMZ_unitig_0_quiver_consensus_1544705_1542531

13. beta-D-Glucosyl-2-coumarinate glucohydrolase, EC 3.2.1.21
   H2O + beta-D-Glucosyl-2-coumarinate => 2-Coumarinate + ALPHA-D-GLUCOSE  (cytosol)
   Genes: gnl_DSMZ_unitig_0_quiver_consensus_1544705_1542531

14. 1,4-beta-D-Glucan glucohydrolase, EC 3.2.1.21
   H2O + Cellulose => beta-D-Glucose  (cytosol)
   Genes: gnl_DSMZ_unitig_0_quiver_consensus_1544705_1542531

15. Extracellular cellulose degradation, EC 3.2.1.21
   499 H2O + Cellulose-e0 => 500 D-Glucose  (extracellular space)
   Genes: gnl_DSMZ_unitig_0_quiver_consensus_1544705_1542531